Lactobacillus sp. UMNPBX13 (Tjmoutinho/Lactobacillus): Starch and sucrose metabolism
Organism: Lactobacillus sp. UMNPBX13
7 reactions and 6 genes.
The model file names no subsystems; reactions are grouped by the subsystem or pathway that their identifiers have in BiGG, VMH, KEGG or MetaCyc, so a group may be only a fragment of its pathway.

- Phosphate + TRHL ⇌ D-Glucose + beta-D-Glucose 1-phosphate in the cytosol. alpha,alpha-Trehalose:orthophosphate beta-D-glucosyltransferase (EC 2.4.1.64), encoded by 2042034_._3_._peg_._1953.
- Phosphate + Maltose ⇌ D-Glucose + beta-D-Glucose 1-phosphate in the cytosol. Maltose:phosphate 1-beta-D-glucosyltransferase (EC 2.4.1.8), encoded by 2042034_._3_._peg_._1953.
- H2O + Amylotriose ⇌ D-Glucose + Maltose in the cytosol. Maltodextrin glucosidase (maltotriose) (EC 2.4.1.8, 3.2.1.20), encoded by 2042034_._3_._peg_._1745.
- H2O + Maltose → 2 D-Glucose in the cytosol. maltose glucohydrolase (EC 3.2.1.20), encoded by 2042034_._3_._peg_._1745 or 2042034_._3_._peg_._1986.
- beta-D-Glucose 1-phosphate ⇌ beta-D-Glucose 6-phosphate in the cytosol. beta-D-Glucose 1-phosphate 1,6-phosphomutase (EC 5.4.2.6), encoded by 2042034_._3_._peg_._1954 or 2042034_._3_._peg_._1954.
- H2O + maltose-6-phosphate → D-Glucose + D-glucose-6-phosphate in the cytosol. Maltose-6'-phosphate 6-phosphoglucohydrolase (EC 3.2.1.122), encoded by 2042034_._3_._peg_._550.
- Phosphate + Sucrose ⇌ D-Fructose + Glucose-1-phosphate in the cytosol. sucrose:phosphate alpha-D-glucosyltransferase (EC 2.4.1.7), encoded by 2042034_._3_._peg_._1530.

Genes: 2042034_._3_._peg_._1745, 2042034_._3_._peg_._1986, 2042034_._3_._peg_._1953, 2042034_._3_._peg_._1954, 2042034_._3_._peg_._550, 2042034_._3_._peg_._1530